Cobalamin transport and metabolism - Cutibacterium acnes SK137
KEGG pathway pak04980
Organism: Cutibacterium acnes SK137 (Prokaryotes > Bacteria > Actinomycetota > Cutibacterium)
Derived from the reference map by orthology, which does not show that the pathway is active here.
Class: Organismal Systems > Digestive system

## Interactions and regulation (reference wiring, genes placed by orthology)
* HMPREF0675_4300 [MMAB] activates Cob(II)alamin by binding.
* Cobamide coenzyme activates mutA/HMPREF0675_3661 [MUT].
* Cobamide coenzyme binds HMPREF0675_3662 [MMAA].
* HMPREF0675_3662 [MMAA] binds mutA/HMPREF0675_3661 [MUT].

## Genes
* HMPREF0675_4300: ATP:cob(I)alamin adenosyltransferase [K00798; EC 2.5.1.17]
* HMPREF0675_3662: LAO/AO transport system ATPase [K07588; EC 3.6.5.-]
* mutA (HMPREF0675_3660): methylmalonyl-CoA mutase, small subunit [K01847; EC 5.4.99.2]
* HMPREF0675_3661: methylmalonyl-CoA mutase [K01847; EC 5.4.99.2]
